The Consensus Genome-Scale Metabolic Model of Yeast (hongzhonglu/digital_cell_course): Valine, leucine and isoleucine metabolism
Organism: Saccharomyces cerevisiae S288C
22 reactions and 11 genes.

reaction | equation | compartment | EC | gene rule | PMID
2-aceto-2-hydroxybutanoate synthase | 2-oxobutanoate + H+ + pyruvate -> (S)-2-acetyl-2-hydroxybutanoate + CO2 | mitochondrion | 2.2.1.6 | (ILV6 [YCL009C] and ILV2 [YMR108W]) or ILV2 [YMR108W] | 8972574
ketol-acid reductoisomerase (2-aceto-2-hydroxybutanoate) | (S)-2-acetyl-2-hydroxybutanoate + H+ + NADPH -> (2R,3R)-2,3-dihydroxy-3-methylpentanoate + NADP(+) | mitochondrion | 1.1.1.86 | ILV5 [YLR355C] | 3027658
dihydroxy-acid dehydratase (2,3-dihydroxy-3-methylpentanoate) | (2R,3R)-2,3-dihydroxy-3-methylpentanoate -> (S)-3-methyl-2-oxopentanoate + H2O | mitochondrion | 4.2.1.9 | ILV3 [YJR016C] | 14576278
isoleucine transaminase | 2-oxoglutarate + L-isoleucine <-> (S)-3-methyl-2-oxopentanoate + L-glutamate | mitochondrion | 2.6.1.42 | BAT1 [YHR208W] | 8798704
leucine transaminase | 2-oxoglutarate + L-leucine <-> 4-methyl-2-oxopentanoate + L-glutamate | mitochondrion | 2.6.1.42 | BAT1 [YHR208W] | 8798704
valine transaminase, mitochondiral | 2-oxoglutarate + L-valine <-> 3-methyl-2-oxobutanoate + L-glutamate | mitochondrion | 2.6.1.42 | BAT1 [YHR208W] | 9748245
2-isopropylmalate synthase | 3-methyl-2-oxobutanoate + acetyl-CoA + H2O -> 2-isopropylmalate + CoA + H+ | mitochondrion | 2.3.3.13 | LEU4 [YNL104C] | 6090272
2-oxo-4-methyl-3-carboxypentanoate decarboxylation | (2S)-2-isopropyl-3-oxosuccinate + H+ -> 4-methyl-2-oxopentanoate + CO2 | mitochondrion | 2.6.1.42 | - | -
3-isopropylmalate dehydratase | (2R,3S)-3-isopropylmalate <-> 2-isopropylmaleic acid + H2O | cytoplasm | 4.2.1.33 | LEU1 [YGL009C] | 3071717
2-isopropylmalate hydratase | 2-isopropylmaleic acid + H2O <-> 2-isopropylmalate | cytoplasm | 4.2.1.33 | LEU1 [YGL009C] | 3071717
3-isopropylmalate dehydrogenase | (2R,3S)-3-isopropylmalate + NAD -> (2S)-2-isopropyl-3-oxosuccinate + H+ + NADH | cytoplasm | 1.1.1.85 | LEU2 [YCL018W] | 6297759
2-oxo-4-methyl-3-carboxypentanoate decarboxylation | (2S)-2-isopropyl-3-oxosuccinate + H+ -> 4-methyl-2-oxopentanoate + CO2 | cytoplasm | 2.6.1.42 | - | -
leucine transaminase | 2-oxoglutarate + L-leucine <-> 4-methyl-2-oxopentanoate + L-glutamate | cytoplasm | 2.6.1.42 | BAT2 [YJR148W] | 9748245
isoleucine transaminase | 2-oxoglutarate + L-isoleucine <-> (S)-3-methyl-2-oxopentanoate + L-glutamate | cytoplasm | 2.6.1.42 | BAT2 [YJR148W] | 8798704
valine transaminase | 2-oxoglutarate + L-valine <-> 3-methyl-2-oxobutanoate + L-glutamate | cytoplasm | 2.6.1.42 | BAT2 [YJR148W] | 9748245
acetolactate synthase | H+ + 2 pyruvate -> 2-acetyllactic acid + CO2 | mitochondrion | 2.2.1.6 | (ILV6 [YCL009C] and ILV2 [YMR108W]) or ILV2 [YMR108W] | 8972574
acetohydroxy acid isomeroreductase | 2-acetyllactic acid + H+ + NADPH -> (R)-2,3-dihydroxy-3-methylbutanoate + NADP(+) | mitochondrion | 1.1.1.86 | ILV5 [YLR355C] | 8972574
dihydroxy-acid dehydratase (2,3-dihydroxy-3-methylbutanoate) | (R)-2,3-dihydroxy-3-methylbutanoate -> 3-methyl-2-oxobutanoate + H2O | mitochondrion | 4.2.1.9 | ILV3 [YJR016C] | 14576278
3-Hydroxy-2-methylpropanoyl-CoA hydrolase | H2O + 3-hydroxy-2-methylpropanoyl-CoA -> CoA + H+ + 3-hydroxy-2-methylpropanoate | mitochondrion | 3.1.2.4 | EHD3 [YDR036C] | -
(S)-Methylmalonate semialdehyde:NAD+ oxidoreductase | H2O + NAD + (S)-Methylmalonate semialdehyde <-> 2 H+ + NADH + Methylmalonate | cytoplasm | 1.2.1.3 | HFD1 [YMR110C] | -
(2R,3S)-3-methylmalate:NAD+ oxidoreductase | NAD + (2R,3S)-3-methylmalate -> 2-oxobutanoate + CO2 + NADH | cytoplasm | 1.1.1.-, 1.1.1.85 | - | -
(S)-3-hydroxyisobutyryl-CoA hydrolase | H2O + 3-hydroxyisobutyryl-CoA <-> CoA + H+ + 3-hydroxyisobutyrate | mitochondrion | 3.1.2.4 | EHD3 [YDR036C] | -